Cardiolipin Biosynthesis CL(i-12:0/i-15:0/i-20:0/22:0) (SMP0510269)

Organism: Mus musculus
Category: Metabolite Pathway / Metabolic

Description:
Cardiolipin (CL) is an important component of the inner mitochondrial membrane where it constitutes about 20% of the total lipid composition. It is essential for the optimal function of numerous enzymes that are involved in mitochondrial energy metabolism (Wikipedia). Cardiolipin biosynthesis occurs mainly in the mitochondria, but there also exists an alternative synthesis route for CDP-diacylglycerol that takes place in the endoplasmic reticulum. This second route may supplement this pathway. All membrane-localized enzymes are coloured dark green in the image. First, dihydroxyacetone phosphate (or glycerone phosphate) from glycolysis is used by the cytosolic enzyme glycerol-3-phosphate dehydrogenase [NAD(+)] to synthesize sn-glycerol 3-phosphate. Second, the mitochondrial outer membrane enzyme glycerol-3-phosphate acyltransferase esterifies an acyl-group to the sn-1 position of sn-glycerol 3-phosphate to form 1-acyl-sn-glycerol 3-phosphate (lysophosphatidic acid or LPA). Third, the enzyme 1-acyl-sn-glycerol-3-phosphate acyltransferase converts LPA into phosphatidic acid (PA or 1,2-diacyl-sn-glycerol 3-phosphate) by esterifying an acyl-group to the sn-2 position of the glycerol backbone. PA is then transferred to the inner mitochondrial membrane to continue cardiolipin synthesis. Fourth, magnesium-dependent phosphatidate cytidylyltransferase catalyzes the conversion of PA into CDP-diacylglycerol. Fifth, CDP-diacylglycerol--glycerol-3-phosphate 3-phosphatidyltransferase synthesizes phosphatidylglycerophosphate (PGP). Sixth, phosphatidylglycerophosphatase and protein-tyrosine phosphatase dephosphorylates PGP to form phosphatidylglycerol (PG). Last, cardiolipin synthase catalyzes the synthesis of cardiolipin by transferring a phosphatidyl group from a second CDP-diacylglycerol to PG. It requires a divalent metal cation cofactor.

Reactions among these elements:
1. Dihydroxyacetone phosphate + NADH => Glycerol 3-phosphate + NAD; enzyme: Glycerol-3-phosphate dehydrogenase [NAD(+)], cytoplasmic (Gpd1)
2. Isododecanoyl-CoA + Glycerol 3-phosphate => Coenzyme A + LysoPA(i-12:0/0:0); enzyme: Glycerol-3-phosphate acyltransferase
3. LysoPA(i-12:0/0:0) + Isopentadecanoyl-CoA => PA(i-12:0/i-15:0) + Coenzyme A; enzyme: 1-Acyl-sn-glycerol-3-phosphate acyltransferase epsilon
4. Cytidine triphosphate + PA(i-12:0/i-15:0) => Pyrophosphate + CDP-DG(i-12:0/i-15:0); enzyme: Phosphatidate cytidylyltransferase 2
5. CDP-DG(i-12:0/i-15:0) + Glycerol 3-phosphate => PGP(i-12:0/i-15:0) + Cytidine monophosphate; enzyme: CDP-diacylglycerol--glycerol-3-phosphate 3-phosphatidyltransferase, mitochondrial

Proteins:
Glycerol-3-phosphate dehydrogenase [NAD(+)], cytoplasmic (Gpd1, P13707); Glycerol-3-phosphate dehydrogenase [NAD(+)], cytoplasmic (Gpd1, Q5DTS5); 1-Acyl-sn-glycerol-3-phosphate acyltransferase epsilon (Agpat5, Q9D1E8); 1-acyl-sn-glycerol-3-phosphate acyltransferase epsilon (Agpat5, Q8CGN6); Phosphatidate cytidylyltransferase 2 (Cds2, Q99L43); Phosphatidate cytidylyltransferase 2 (Cds2, Q6NSU1); CDP-diacylglycerol--glycerol-3-phosphate 3-phosphatidyltransferase, mitochondrial (Pgs1, Q8BHF7); CDP-diacylglycerol--glycerol-3-phosphate 3-phosphatidyltransferase, mitochondrial (Pgs1, Q8R4R7); Phosphatidylglycerophosphatase and protein-tyrosine phosphatase 1 (Ptpmt1, Q66GT5); Phosphatidylglycerophosphatase and protein-tyrosine phosphatase 1 (Ptpmt1, Q9D622); Glycerol-3-phosphate acyltransferase; Cardiolipin synthase

Genes in the diagram:
Gpam, Crls1

Metabolites:
CDP-DG(i-12:0/i-15:0); Coenzyme A; Cytidine monophosphate; Cytidine triphosphate; Dihydroxyacetone phosphate; Glycerol 3-phosphate; Hydrogen Ion; Isododecanoyl-CoA; Isopentadecanoyl-CoA; LysoPA(i-12:0/0:0); NAD; NADH; PA(i-12:0/i-15:0); PG(16:0/16:0); PGP(i-12:0/i-15:0); Phosphate; Pyrophosphate; Water

References:
PMID 3027100, PMID 3755721, PMID 3015943, PMID 1721057, PMID 16682971, PMID 16141072